One subsystem of 568703.30 (emmamglass/ProbioticsAndWomensHealth), a genome-scale metabolic model of Lacticaseibacillus rhamnosus GG: 15 reactions and 22 genes.
The model file names no subsystems; reactions are grouped by the subsystem or pathway that their identifiers have in BiGG, VMH, KEGG or MetaCyc, so a group may be only a fragment of its pathway.
Gene identifiers with a prefix, such as saga:M5M_19155, appear to be sequence matches in KEGG and can belong to other species.

1. Quinolinate Synthase, EC 2.5.1.72
   Iminoaspartate + Glycerone-phosphate -> Quinolinate + 2 H2O + Phosphate + H+  (cytosol)
   Genes: saga:M5M_19155

2. NAD diphosphatase, EC 3.6.1.22, 3.6.1.9
   H2O + NAD -> AMP + 2 H+ + Nicotinamide ribonucleotide  (cytosol)
   Genes: lrh:LGG_00627 or apel:CA267_016805

3. Nicotinamide-D-ribonucleotide amidohydrolase, EC 3.5.1.42
   Nicotinamide ribonucleotide + H2O <-> Nicotinate ribonucleotide + NH3  (cytosol)
   Genes: lrh:LGG_00888

4. Deamino-NAD+ nucleotidohydrolase, EC 3.6.1.22, 3.6.1.9
   H2O + Deamido-NAD <-> AMP + 2 H+ + Nicotinate ribonucleotide  (cytosol)
   Genes: lrh:LGG_00627 or apel:CA267_016805

5. Nicotinate D-ribonucleotide phosphohydrolase, EC 3.1.3.5
   H2O + Nicotinate ribonucleotide -> Nicotinate D-ribonucleoside + Phosphate  (cytosol)
   Genes: gyc:GYMC61_3060 or bih:BIP78_1623

6. Nicotinate D-ribonucleoside:orthophosphate ribosyltransferase, EC 2.4.2.1
   Nicotinate D-ribonucleoside + Phosphate <-> H+ + Niacin + Ribose 1-phosphate  (cytosol)
   Genes: lrh:LGG_00323

7. Nicotinamidase, EC 3.5.1.19, 3.5.1.4
   Nicotinamide + H2O <-> Niacin + NH3  (cytosol)
   Genes: tlt:OCC_10179 or tav:G4V39_05330

8. Nicotinate Phosphoribosyltransferase, EC 2.4.2.11
   PPi + Nicotinate ribonucleotide <-> PRPP + Niacin  (cytosol)
   Genes: lrh:LGG_02765 or lrh:LGG_01860 or aaxa:NCTC10138_01451

9. N-Ribosylnicotinamide:orthophosphate ribosyltransferase, EC 2.4.2.1
   Phosphate + N-Ribosylnicotinamide <-> H+ + Nicotinamide + Ribose 1-phosphate  (cytosol)
   Genes: lrh:LGG_00323

10. Atp:Nicotinamide-Nucleotide Adenylyltransferase, Nucleus, EC 2.7.7.1, 2.7.7.18
   ATP + Nicotinate ribonucleotide -> PPi + Deamido-NAD  (cytosol)
   Genes: lrg:LRHM_1672 or lbw:C3V36_10360 or ssan:NX02_26605 or pacr:FXN63_12350 or bagr:BA6348_21110 or mul:MUL_3692 or smf:Smon_0517 or cari:FNU76_05905

11. Nad(+) Synthetase, EC 6.3.1.5, 6.3.5.1
   Deamido-NAD + ATP + NH3 -> NAD + AMP + PPi + 2 H+  (cytosol)
   Genes: lrh:LGG_01858

12. Nicotinamide ribonucleotide phosphohydrolase, EC 3.1.3.5
   H2O + Nicotinamide ribonucleotide <-> N-Ribosylnicotinamide + Phosphate  (cytosol)
   Genes: gyc:GYMC61_3060 or bih:BIP78_1623

13. ATP:N-ribosylnicotinamide 5'-phosphotransferase, EC 2.7.1.22
   ATP + N-Ribosylnicotinamide <-> ADP + H+ + Nicotinamide ribonucleotide  (cytosol)
   Genes: bagr:BA6348_21110 or smf:Smon_0517

14. Atp:Nicotinamide-Nucleotide Adenylyltransferase, Nucleus, EC 2.7.7.1, 2.7.7.18
   ATP + Nicotinamide ribonucleotide <-> NAD + PPi  (cytosol)
   Genes: lrg:LRHM_1672 or lbw:C3V36_10360 or ssan:NX02_26605 or pacr:FXN63_12350 or bagr:BA6348_21110 or mul:MUL_3692 or smf:Smon_0517 or cari:FNU76_05905

15. Rxnbwi-19.X, EC 2.7.1.23
   ATP + NAD <-> NADP + ADP + H+  (cytosol)
   Genes: lrh:LGG_00866

Subsystem: Nicotinate and nicotinamide metabolism